Cardiolipin Biosynthesis CL(20:5(5Z,8Z,11Z,14Z,17Z)/22:6(4Z,7Z,10Z,13Z,16Z,19Z)/14:0/16:1(9Z)) (SMP0343966)

Organism: Mus musculus
Category: Metabolite Pathway / Metabolic

Summary
Cardiolipin (CL) is an important component of the inner mitochondrial membrane where it constitutes about 20% of the total lipid composition. It is essential for the optimal function of numerous enzymes that are involved in mitochondrial energy metabolism (Wikipedia). Cardiolipin biosynthesis occurs mainly in the mitochondria, but there also exists an alternative synthesis route for CDP-diacylglycerol that takes place in the endoplasmic reticulum. This second route may supplement this pathway. All membrane-localized enzymes are coloured dark green in the image. First, dihydroxyacetone phosphate (or glycerone phosphate) from glycolysis is used by the cytosolic enzyme glycerol-3-phosphate dehydrogenase [NAD(+)] to synthesize sn-glycerol 3-phosphate. Second, the mitochondrial outer membrane enzyme glycerol-3-phosphate acyltransferase esterifies an acyl-group to the sn-1 position of sn-glycerol 3-phosphate to form 1-acyl-sn-glycerol 3-phosphate (lysophosphatidic acid or LPA). Third, the enzyme 1-acyl-sn-glycerol-3-phosphate acyltransferase converts LPA into phosphatidic acid (PA or 1,2-diacyl-sn-glycerol 3-phosphate) by esterifying an acyl-group to the sn-2 position of the glycerol backbone. PA is then transferred to the inner mitochondrial membrane to continue cardiolipin synthesis. Fourth, magnesium-dependent phosphatidate cytidylyltransferase catalyzes the conversion of PA into CDP-diacylglycerol. Fifth, CDP-diacylglycerol--glycerol-3-phosphate 3-phosphatidyltransferase synthesizes phosphatidylglycerophosphate (PGP). Sixth, phosphatidylglycerophosphatase and protein-tyrosine phosphatase dephosphorylates PGP to form phosphatidylglycerol (PG). Last, cardiolipin synthase catalyzes the synthesis of cardiolipin by transferring a phosphatidyl group from a second CDP-diacylglycerol to PG. It requires a divalent metal cation cofactor.

Reactions among these elements
1. Dihydroxyacetone phosphate + NADH => Glycerol 3-phosphate + NAD; catalysed by Glycerol-3-phosphate dehydrogenase [NAD(+)], cytoplasmic (Gpd1)
2. Eicosapentaenoyl-CoA + Glycerol 3-phosphate => Coenzyme A + LysoPA(20:5(5Z,8Z,11Z,14Z,17Z)/0:0); catalysed by Glycerol-3-phosphate acyltransferase (Gpam)
3. LysoPA(20:5(5Z,8Z,11Z,14Z,17Z)/0:0) + Docosahexaenoyl-CoA => Coenzyme A + PA(20:5(5Z,8Z,11Z,14Z,17Z)/22:6(4Z,7Z,10Z,13Z,16Z,19Z)); catalysed by 1-Acyl-sn-glycerol-3-phosphate acyltransferase epsilon

Proteins
Glycerol-3-phosphate dehydrogenase [NAD(+)], cytoplasmic (Gpd1, P13707); Glycerol-3-phosphate dehydrogenase [NAD(+)], cytoplasmic (Gpd1, Q5DTS5); 1-Acyl-sn-glycerol-3-phosphate acyltransferase epsilon (Agpat5, Q9D1E8); 1-acyl-sn-glycerol-3-phosphate acyltransferase epsilon (Agpat5, Q8CGN6); Phosphatidate cytidylyltransferase 2 (Cds2, Q99L43); Phosphatidate cytidylyltransferase 2 (Cds2, Q6NSU1); CDP-diacylglycerol--glycerol-3-phosphate 3-phosphatidyltransferase, mitochondrial (Pgs1, Q8BHF7); CDP-diacylglycerol--glycerol-3-phosphate 3-phosphatidyltransferase, mitochondrial (Pgs1, Q8R4R7); Phosphatidylglycerophosphatase and protein-tyrosine phosphatase 1 (Ptpmt1, Q66GT5); Phosphatidylglycerophosphatase and protein-tyrosine phosphatase 1 (Ptpmt1, Q9D622); Glycerol-3-phosphate acyltransferase; Cardiolipin synthase

Genes in the diagram
Gpam, Crls1

Metabolites
CDP-DG(14:0/16:1(9Z)); Coenzyme A; Cytidine monophosphate; Cytidine triphosphate; Dihydroxyacetone phosphate; Docosahexaenoyl-CoA; Eicosapentaenoyl-CoA; Glycerol 3-phosphate; Hydrogen Ion; LysoPA(20:5(5Z,8Z,11Z,14Z,17Z)/0:0); NAD; NADH; PA(20:5(5Z,8Z,11Z,14Z,17Z)/22:6(4Z,7Z,10Z,13Z,16Z,19Z)); PG(16:0/16:0); Phosphate; Pyrophosphate; Water

References
PMID 3027100, PMID 3755721, PMID 3015943, PMID 1721057, PMID 16682971, PMID 16141072